One subsystem of Model Exported from COBRA Toolbox (emilpaulitz/PCM), a genome-scale metabolic model of an organism or community that the file does not name: 3 reactions.

- Cysteine + Hydrogen cyanide <=> H+, proton + Hydrosulfide + 3-Cyano-L-alanine in the chloroplast. L-cysteine hydrogen-sulfide-lyase (adding HCN) (EC 4.4.1.9), no gene assigned. Rhea 17821, 17822; KEGG R03524; MetaNetX MNXR147877. Evidence and GPR from Uniprot or BRENDA
- H2O, water + 3-Cyano-L-alanine => L-Asparagine in the chloroplast. L-asparagine hydro-lyase (3-cyanoalanine-forming) (EC 3.5.5.4, 4.2.1.65), no gene assigned. Rhea 15385, 15386; KEGG R01267; MetaNetX MNXR106897. Evidence and GPR from Uniprot or BRENDA
- H2O, water + L-Asparagine => Ammonia + Aspartate in the chloroplast. L-asparagine amidohydrolase (EC 3.5.1.1, 3.5.1.38, 3.5.5.4), no gene assigned. Rhea 21016, 21017; KEGG R00485; MetaNetX MNXR192440. Evidence and GPR from Uniprot or BRENDA

Subsystem: Cyanoamino acid metabolism